Cardiolipin Biosynthesis CL(11:0/i-13:0/20:0/24:0) (SMP0614082)

Organism: Rattus norvegicus
Category: Metabolite Pathway / Metabolic
Propagated by homology from SMP0187279

Summary
Cardiolipin (CL) is an important component of the inner mitochondrial membrane where it constitutes about 20% of the total lipid composition. It is essential for the optimal function of numerous enzymes that are involved in mitochondrial energy metabolism (Wikipedia). Cardiolipin biosynthesis occurs mainly in the mitochondria, but there also exists an alternative synthesis route for CDP-diacylglycerol that takes place in the endoplasmic reticulum. This second route may supplement this pathway. All membrane-localized enzymes are coloured dark green in the image. First, dihydroxyacetone phosphate (or glycerone phosphate) from glycolysis is used by the cytosolic enzyme glycerol-3-phosphate dehydrogenase [NAD(+)] to synthesize sn-glycerol 3-phosphate. Second, the mitochondrial outer membrane enzyme glycerol-3-phosphate acyltransferase esterifies an acyl-group to the sn-1 position of sn-glycerol 3-phosphate to form 1-acyl-sn-glycerol 3-phosphate (lysophosphatidic acid or LPA). Third, the enzyme 1-acyl-sn-glycerol-3-phosphate acyltransferase converts LPA into phosphatidic acid (PA or 1,2-diacyl-sn-glycerol 3-phosphate) by esterifying an acyl-group to the sn-2 position of the glycerol backbone. PA is then transferred to the inner mitochondrial membrane to continue cardiolipin synthesis. Fourth, magnesium-dependent phosphatidate cytidylyltransferase catalyzes the conversion of PA into CDP-diacylglycerol. Fifth, CDP-diacylglycerol--glycerol-3-phosphate 3-phosphatidyltransferase synthesizes phosphatidylglycerophosphate (PGP). Sixth, phosphatidylglycerophosphatase and protein-tyrosine phosphatase dephosphorylates PGP to form phosphatidylglycerol (PG). Last, cardiolipin synthase catalyzes the synthesis of cardiolipin by transferring a phosphatidyl group from a second CDP-diacylglycerol to PG. It requires a divalent metal cation cofactor.

References
PMID 15057822, PMID 22673903, PMID 15489334, PMID 15632090